Pentose phosphate pathway in an organism or community that the file does not name
Subsystem of SRR9205944.asm1 (Gibbons-Lab/2021_microbiome_course_data), a genome-scale metabolic model of an organism or community that the file does not name. It holds 15 reactions and 18 genes.
The model file names no subsystems; reactions are grouped by the subsystem or pathway that their identifiers have in BiGG, VMH, KEGG or MetaCyc, so a group may be only a fragment of its pathway.

reaction | equation | compartment | EC | gene rule | PMID
Glucose 6-phosphate dehydrogenase | D-Glucose 6-phosphate + NADP+ <=> 6-phospho-D-glucono-1,5-lactone + H+ + NADPH | cytosol | 1.1.1.363, 1.1.1.49 | k141_41_53 | -
6-phosphogluconolactonase | 6-phospho-D-glucono-1,5-lactone + H2O => 6-Phospho-D-gluconate + H+ | cytosol | 3.1.1.31 | k141_134_11 or k141_41_53 or k141_41_54 or k141_68_112 or k141_9_44 | -
6-phosphogluconate dehydratase | 6-Phospho-D-gluconate => 2-Dehydro-3-deoxy-D-gluconate 6-phosphate + H2O | cytosol | 4.2.1.12 | k141_131_243 | -
2-dehydro-3-deoxy-phosphogluconate aldolase | 2-Dehydro-3-deoxy-D-gluconate 6-phosphate => Glyceraldehyde 3-phosphate + Pyruvate | cytosol | 4.1.2.14, 4.1.2.55 | k141_17_4 | -
Transaldolase | Glyceraldehyde 3-phosphate + Sedoheptulose 7-phosphate <=> D-Erythrose 4-phosphate + D-Fructose 6-phosphate | cytosol | 2.2.1.2 | k141_108_3 | -
Sedoheptulose 1,7-bisphosphate D-glyceraldehyde-3-phosphate-lyase | Sedoheptulose 1,7-bisphosphate <=> Dihydroxyacetone phosphate + D-Erythrose 4-phosphate | cytosol | 4.1.2.13 | k141_92_32 | -
Transketolase | D-Erythrose 4-phosphate + D-Xylulose 5-phosphate <=> D-Fructose 6-phosphate + Glyceraldehyde 3-phosphate | cytosol | 2.2.1.1 | k141_22_65 | -
Transketolase | Alpha-D-Ribose 5-phosphate + D-Xylulose 5-phosphate <=> Glyceraldehyde 3-phosphate + Sedoheptulose 7-phosphate | cytosol | 2.2.1.1 | k141_22_65 | -
Phosphofructokinase (s7p) | ATP + Sedoheptulose 7-phosphate => ADP + H+ + Sedoheptulose 1,7-bisphosphate | cytosol | 2.7.1.11 | k141_118_59 or k141_131_228 | -
Sedoheptulose-bisphosphatase | H2O + Sedoheptulose 1,7-bisphosphate => Phosphate + Sedoheptulose 7-phosphate | cytosol | 3.1.3.11, 3.1.3.37 | k141_41_46 | -
Phosphogluconate dehydrogenase | 6-Phospho-D-gluconate + NADP+ => CO2 + NADPH + D-Ribulose 5-phosphate | cytosol | 1.1.1.351, 1.1.1.44 | k141_41_52 | -
Ribulose 5-phosphate 3-epimerase | D-Ribulose 5-phosphate <=> D-Xylulose 5-phosphate | cytosol | 5.1.3.1 | k141_41_221 | -
Ribose-5-phosphate isomerase | Alpha-D-Ribose 5-phosphate <=> D-Ribulose 5-phosphate | cytosol | 5.3.1.6 | k141_131_26 or k141_22_64 | -
Glucose 6 phosphate isomerase | D-Glucose 6-phosphate <=> Beta D glucose 6 phosphate | cytosol | 5.1.3.15, 5.3.1.9 | k141_131_288 | -
Beta-D-Glucose-6-phosphate NADP+ 1-oxoreductase | Beta D glucose 6 phosphate + NADP+ => 6-phospho-D-glucono-1,5-lactone + H+ + NADPH | cytosol | 1.1.1.363, 1.1.1.49 | k141_41_53 | -